One subsystem of AGORA 1.03 Brachyspira pilosicoli B2904, a genome-scale metabolic model of Brachyspira pilosicoli B2904: 30 reactions and 16 genes.

1. 3-deoxy-D-manno-octulosonic-acid 8-phosphate synthease, reversible
   D-Arabinose 5-phosphate + Water + Phosphoenolpyruvate <-> 3-Deoxy-D-manno-octulosonate 8-phosphate + hydrogenphosphate  (cytosol)
   Genes: g.24488.CDS.1486

2. 3-deoxy-manno-octulosonate-8-phosphatase, EC 3.1.3.45
   Water + 3-Deoxy-D-manno-octulosonate 8-phosphate -> 3-Deoxy-D-manno-2-octulosonate + hydrogenphosphate  (cytosol)
   Genes: g.24488.CDS.1160

3. 3-deoxy-manno-octulosonate cytidylyltransferase, EC 2.7.7.38
   CTP + 3-Deoxy-D-manno-2-octulosonate -> CMP-3-deoxy-D-manno-octulosonate + Diphosphate  (cytosol)
   Genes: g.24488.CDS.869 or g.24488.CDS.545

4. 3-deoxy-D-manno-octulosonic acid transferase
   CMP-3-deoxy-D-manno-octulosonate + KDO-lipid IV(A) <-> CMP + proton + KDO(2)-lipid IV(A)  (cytosol)
   Genes: g.24488.CDS.2439 or g.24488.CDS.2485

5. Endotoxin Synthesis (lauroyl transferase), EC 2.3.1.241
   Dodecanoyl-ACP (n-C12:0ACP) + KDO(2)-lipid IV(A) -> acyl carrier protein + KDO(2)-lipid IV(A) with laurate  (cytosol)
   Genes: g.24488.CDS.277

6. Endotoxin Synthesis (myristoyl transferase), EC 2.3.1.243
   KDO(2)-lipid IV(A) with laurate + Myristoyl-ACP (n-C14:0ACP) -> acyl carrier protein + KDO(2)-lipid (A)  (cytosol)
   Genes: unknown gene

7. heptosyltransferase I (LPS core synthesis), EC 2.4
   ADP-L-glycero-D-manno-heptose + KDO(2)-lipid (A) -> ADP + proton + heptosyl-kdo2-lipidA  (cytosol)
   Genes: g.24488.CDS.803

8. heptosyltransferase II (LPS core synthesis), EC 2
   ADP-L-glycero-D-manno-heptose + heptosyl-kdo2-lipidA -> ADP + proton + heptosyl-heptosyl-kdo2-lipidA  (cytosol)
   Genes: g.24488.CDS.1591 or g.24488.CDS.2276 or g.24488.CDS.285

9. LPS heptose kinase I (LPS core synthesis)
   ATP + heptosyl-heptosyl-kdo2-lipidA -> ADP + proton + phospho-heptosyl-heptosyl-kdo2-lipidA  (cytosol)
   Genes: unknown gene

10. heptosyltransferase III (LPS core synthesis)
   ADP-L-glycero-D-manno-heptose + phospho-heptosyl-heptosyl-kdo2-lipidA -> ADP + proton + heptosyl-phospho-heptosyl-heptosyl-kdo2-lipidA  (cytosol)
   Genes: unknown gene

11. LPS heptose kinase II (LPS core synthesis)
   ATP + heptosyl-phospho-heptosyl-heptosyl-kdo2-lipidA -> ADP + proton + phospho-heptosyl-phospho-heptosyl-heptosyl-kdo2-lipidA  (cytosol)
   Genes: unknown gene

12. 3-deoxy-D-manno-octulosonic acid transferase III (LPS core biosynthesis)
   CMP-3-deoxy-D-manno-octulosonate + phospho-heptosyl-phospho-heptosyl-heptosyl-kdo2-lipidA -> CMP + proton + kdo-phospho-heptosyl-phospho-heptosyl-heptosyl-kdo2-lipidA  (cytosol)
   Genes: unknown gene

13. rhamnosyltransferase I (LPS core biosynthesis)
   dTDP-L-rhamnose + kdo-phospho-heptosyl-phospho-heptosyl-heptosyl-kdo2-lipidA -> dTDP + proton + inner core oligosaccharide lipid A (E coli)  (cytosol)
   Genes: unknown gene

14. glucosyltransferase I (LPS core synthesis)
   inner core oligosaccharide lipid A (E coli) + UDPglucose -> glucosyl-inner core oligosaccharide lipid A + proton + UDP  (cytosol)
   Genes: unknown gene

15. galactosyltransferase I (LPS core synthesis)
   glucosyl-inner core oligosaccharide lipid A + UDPglucose -> galactosyl-glucosyl-inner core oligosaccharide lipid A + proton + UDP  (cytosol)
   Genes: unknown gene

16. glucosyltransferase II (LPS core synthesis)
   galactosyl-glucosyl-inner core oligosaccharide lipid A + UDPglucose -> glucosyl-galactosyl-glucosyl-inner core oligosaccharide lipid A + proton + UDP  (cytosol)
   Genes: unknown gene

17. glucosyltransferase III (LPS core synthesis)
   glucosyl-galactosyl-glucosyl-inner core oligosaccharide lipid A + UDPglucose -> glucosyl-glucosyl-galactosyl-glucosyl-inner core oligosaccharide lipid A + proton + UDP  (cytosol)
   Genes: unknown gene

18. heptosyltransferase IV (LPS core synthesis), EC 2.4.1.56
   ADP-L-glycero-D-manno-heptose + glucosyl-glucosyl-galactosyl-glucosyl-inner core oligosaccharide lipid A -> ADP + core oligosaccharide lipid A + proton  (cytosol)
   Genes: unknown gene

19. 3-deoxy-D-manno-octulosonic acid transferase, EC 2.4.99.12
   CMP-3-deoxy-D-manno-octulosonate + 2,3,23-Tetrakis(beta-hydroxymyristoyl)-D-glucosaminyl-1,6-beta-D-glucosamine 1,4-bisphosphate -> CMP + proton + KDO-lipid IV(A)  (cytosol)
   Genes: g.24488.CDS.2485 or g.24488.CDS.2439

20. sedoheptulose 7-phosphate isomerase (reversible)
   Sedoheptulose 7-phosphate <-> D-Glycero-D-manno-heptose 7-phosphate  (cytosol)
   Genes: unknown gene

21. D-glycero-D-manno-heptose 7-phosphate kinase
   ATP + D-Glycero-D-manno-heptose 7-phosphate -> ADP + D-Glycero-D-manno-heptose 1,7-bisphosphate + proton  (cytosol)
   Genes: unknown gene

22. D-glycero-D-manno-heptose 1,7-bisphosphate phosphatase
   D-Glycero-D-manno-heptose 1,7-bisphosphate + Water -> D-Glycero-D-manno-heptose 1-phosphate + hydrogenphosphate  (cytosol)
   Genes: g.24488.CDS.877

23. D-glycero-D-manno-hepose 1-phosphate adenyltransferase, EC 2.7.7.70
   ATP + D-Glycero-D-manno-heptose 1-phosphate + proton -> ADP-D-glycero-D-manno-heptose + Diphosphate  (cytosol)
   Genes: unknown gene

24. ADP-D-glycero-D-manno-heptose epimerase, EC 5.1.3.20
   ADP-D-glycero-D-manno-heptose -> ADP-L-glycero-D-manno-heptose  (cytosol)
   Genes: g.24488.CDS.1038

25. dTDP-4-dehydrorhamnose reductase, reversible
   dTDP-4-dehydro-6-deoxy-L-mannose(2-) + proton + Nicotinamide adenine dinucleotide phosphate - reduced <-> dTDP-L-rhamnose + Nicotinamide adenine dinucleotide phosphate  (cytosol)
   Genes: unknown gene

26. UDP-3-O-acetylglucosamine deacetylase, EC 3.5.1.108
   Water + UDP-3-O-(3-hydroxytetradecanoyl)-N-acetylglucosamine -> acetate + UDP-3-O-(3-hydroxytetradecanoyl)-D-glucosamine  (cytosol)
   Genes: g.24488.CDS.219

27. UDP-3-O-(3-hydroxymyristoyl)glucosamine acyltransferase, EC 2.3.1.191
   (R)-3-Hydroxytetradecanoyl-[acyl-carrier protein] + UDP-3-O-(3-hydroxytetradecanoyl)-D-glucosamine -> acyl carrier protein + proton + UDP-2,3-bis(3-hydroxytetradecanoyl)glucosamine  (cytosol)
   Genes: g.24488.CDS.2218

28. Lipid A disaccaride synthase, EC 2.4.1.182
   2,3-Bis(3-hydroxytetradecanoyl)-beta-D-glucosaminyl 1-phosphate + UDP-2,3-bis(3-hydroxytetradecanoyl)glucosamine -> proton + Lipid A Disaccharide + UDP  (cytosol)
   Genes: g.24488.CDS.2084

29. Tetraacyldisaccharide 4kinase, EC 2.7.1.130
   ATP + Lipid A Disaccharide -> ADP + proton + 2,3,23-Tetrakis(beta-hydroxymyristoyl)-D-glucosaminyl-1,6-beta-D-glucosamine 1,4-bisphosphate  (cytosol)
   Genes: unknown gene

30. UDP-sugar hydrolase, EC 3.6.1.54
   Water + UDP-2,3-bis(3-hydroxytetradecanoyl)glucosamine -> 2 proton + 2,3-Bis(3-hydroxytetradecanoyl)-beta-D-glucosaminyl 1-phosphate + UMP  (cytosol)
   Genes: unknown gene

Subsystem: Lipopolysaccharide biosynthesis